KBase model GCF_000144625.1: Peptidoglycan biosynthesis
Organism: [Clostridium] saccharolyticum WM1
7 reactions and 5 genes.
The model file names no subsystems; reactions are grouped by the subsystem or pathway that their identifiers have in BiGG, VMH, KEGG or MetaCyc, so a group may be only a fragment of its pathway.

1. Undecaprenyl-diphosphate phosphohydrolase, EC 3.6.1.27
   H2O + Bactoprenyl diphosphate → Phosphate + 2 H+ + Undecaprenylphosphate  (cytosol)
   Genes: CLOSA_RS16920 and CLOSA_RS08315

2. UDPMurAc(oyl-L-Ala-D-gamma-Glu-L-Lys-D-Ala-D-Ala):undecaprenyl-phosphate phospho-N-acetylmuramoyl-pentapeptide-transferase, EC 2.7.8.13
   Undecaprenylphosphate + UDPMurAc(oyl-L-Ala-D-gamma-Glu-L-Lys-D-Ala-D-Ala) ⇌ UMP + MurAc(oyl-L-Ala-D-gamma-Glu-L-Lys-D-Ala-D-Ala)-diphospho- undecaprenol  (cytosol)
   Genes: CLOSA_RS12425

3. UDP-N-acetylmuramoyl-L-alanyl-gamma-D-glutamyl-meso-2,6-diaminopimeloyl-D-alanyl-D-alanine:undecaprenyl-phosphate phospho-N-acetylmuramoyl-pentapeptide-transferase, EC 2.7.8.13
   Undecaprenylphosphate + UDP-N-acetylmuramoyl-L-alanyl-D-glutamyl-6-carboxy-L-lysyl-D-alanyl- D-alanine ⇌ UMP + Undecaprenyl-diphospho-N-acetylmuramoyl-L-alanyl-D-glutamyl-meso-2-6-diaminopimeloyl-D-alanyl-D-alanine  (cytosol)
   Genes: CLOSA_RS12425

4. UDP-N-acetyl-D-glucosamine:undecaprenyl-diphospho-N-acetylmuramoyl-L-alanyl-gamma-D-glutamyl-meso-2,6-diaminopimeloyl-D-alanyl-D-alanine 4-beta-N-acetylglucosaminlytransferase, EC 2.4.1.227
   UDP-N-acetylglucosamine + Undecaprenyl-diphospho-N-acetylmuramoyl-L-alanyl-D-glutamyl-meso-2-6-diaminopimeloyl-D-alanyl-D-alanine ⇌ UDP + Undecaprenyl-diphospho-N-acetylmuramoyl--N-acetylglucosamine-L-ala-D-glu-meso-2-6-diaminopimeloyl-D-ala-D-ala  (cytosol)
   Genes: CLOSA_RS00800

5. Undecaprenyl-diphospho-N-acetylmuramoyl-(N-acetylglucosamine)-, EC 6.3.1.2
   ATP + NH3 + Undecaprenyl-diphospho-N-acetylmuramoyl--N-acetylglucosamine-L-ala-D-glu-meso-2-6-diaminopimeloyl-D-ala-D-ala → ADP + Phosphate + H+ + Undecaprenyl-diphospho-N-acetylmuramoyl-(N-acetylglucosamine)-L-alanyl-D-glutaminyl-meso-2,6-diaminopimeloyl-D-alanyl-D-alanine  (cytosol)
   Genes: CLOSA_RS06480

6. UDP-N-acetyl-D-glucosamine:N-acetyl-alpha-D-muramyl(oyl-L-Ala-gamma-D-Glu-L-Lys-D-Ala-D-Ala)-diphosphoundecaprenol 4-beta-N-acetylglucosaminlytransferase, EC 2.4.1.227
   UDP-N-acetylglucosamine + MurAc(oyl-L-Ala-D-gamma-Glu-L-Lys-D-Ala-D-Ala)-diphospho- undecaprenol ⇌ UDP + Undecaprenyl-diphospho-N-acetylmuramoyl-(N-acetylglucosamine)-L-alanyl-gamma-D-glutamyl-L-lysyl-D-alanyl-D-alanine  (cytosol)
   Genes: CLOSA_RS00800

7. Undecaprenyl-diphospho-N-acetylmuramoyl-(N-acetylglucosamine)-L-alanyl-gamma-D-glutamyl-L-lysyl-D-alanyl-D-alanine:ammonia ligase (ADP-forming), EC 6.3.5.-
   ATP + NH3 + Undecaprenyl-diphospho-N-acetylmuramoyl-(N-acetylglucosamine)-L-alanyl-gamma-D-glutamyl-L-lysyl-D-alanyl-D-alanine → ADP + Phosphate + H+ + Undecaprenyl-diphospho-N-acetylmuramoyl-(N-acetylglucosamine)-L-alanyl-D-isoglutaminyl-L-lysyl-D-alanyl-D-alanine  (cytosol)
   Genes: CLOSA_RS06480

Genes: CLOSA_RS00800, CLOSA_RS12425, CLOSA_RS06480, CLOSA_RS16920, CLOSA_RS08315